Tyrosine metabolism in Lactobacillus casei (strain BL23)
Subsystem of Path2Models BMID000000140353, a genome-scale metabolic model of Lactobacillus casei (strain BL23). It holds 7 reactions and 9 genes.
The model assigns no subsystems; reactions are grouped by the KEGG pathway of their KEGG reaction, so a group may be only a fragment of its pathway. Arrows are two-way because the pipeline did not curate directions.

1. Succinate-semialdehyde:NADP+ oxidoreductase, EC 1.2.1.16, 1.2.1.79
   2 H(+) + succinate(2-) + NADPH ⇌ 4-oxobutanoate + H2O + NADP(+)  (intracellular)
   Genes: LCABL_24600 or MetaCyc_GCHL_2429_MONOMER

2. Succinate-semialdehyde:NAD+ oxidoreductase, EC 1.2.1.16, 1.2.1.24
   2 H(+) + NADH(2-) + succinate(2-) ⇌ 4-oxobutanoate + H2O + NAD(+)  (intracellular)
   Genes: LCABL_24600

3. 3,4-dihydroxyphenylethyleneglycol:NAD+ oxidoreductase, EC 1.1.1.1
   3,4-dihydroxyphenylethyleneglycol + NAD(+) ⇌ H(+) + NADH(2-) + 3,4-dihydroxymandelaldehyde  (intracellular)
   Genes: LCABL_08380 or LCABL_24040 or MetaCyc_GCHL_755_MONOMER or MetaCyc_GCHL_822_MONOMER or MetaCyc_GCHL_2373_MONOMER

4. 4-Hydroxyphenylethanol:NAD+ oxidoreductase, EC 1.1.1.1, 1.1.1.90
   H(+) + NADH(2-) + (4-hydroxyphenyl)acetaldehyde ⇌ 2-(4-hydroxyphenyl)ethanol + NAD(+)  (intracellular)
   Genes: MetaCyc_GCHL_755_MONOMER or MetaCyc_GCHL_822_MONOMER or MetaCyc_GCHL_2373_MONOMER

5. L-tyrosine:2-oxoglutarate aminotransferase, EC 2.6.1.1, 2.6.1.5, 2.6.1.57, 2.6.1.9
   2-oxoglutarate + L-tyrosine zwitterion ⇌ 3-(4-hydroxyphenyl)pyruvate + L-glutamate  (intracellular)
   Genes: LCABL_16480 or LCABL_16580

6. L-Tyrosine:oxygen oxidoreductase (deaminating), EC 1.4.3.2
   H(+) + H2O + dioxygen + L-tyrosine zwitterion ⇌ H(+) + NH4(+) + 3-(4-hydroxyphenyl)pyruvate + hydrogen peroxide  (intracellular)
   Genes: LCABL_16480 or LCABL_16580

7. L-tyrosine:pyruvate aminotransferase, EC 2.6.1.58
   pyruvate + L-tyrosine zwitterion ⇌ 3-(4-hydroxyphenyl)pyruvate + L-alanine zwitterion  (intracellular)
   Genes: LCABL_16480 or LCABL_16580